Cardiolipin Biosynthesis CL(i-13:0/i-12:0/i-18:0/18:2(9Z,11Z)) (SMP0057099, PW058020)

Organism: Homo sapiens
Category: Metabolite Pathway / Disease

Description:
Cardiolipin (CL) is an important component of the inner mitochondrial membrane where it constitutes about 20% of the total lipid composition. It is essential for the optimal function of numerous enzymes that are involved in mitochondrial energy metabolism. (Wikipedia) Cardiolipin biosynthesis occurs mainly in the mitochondria, but there also exists an alternative synthesis route for CDP-diacylglycerol that takes place in the endoplasmic reticulum. This second route may supplement this pathway. All membrane-localized enzymes are coloured dark green in the image. First, dihydroxyacetone phosphate (or glycerone phosphate) from glycolysis is used by the cytosolic enzyme glycerol-3-phosphate dehydrogenase [NAD(+)] to synthesize sn-glycerol 3-phosphate. Second, the mitochondrial outer membrane enzyme glycerol-3-phosphate acyltransferase esterifies an acyl-group to the sn-1 position of sn-glycerol 3-phosphate to form 1-acyl-sn-glycerol 3-phosphate (lysophosphatidic acid or LPA). Third, the enzyme 1-acyl-sn-glycerol-3-phosphate acyltransferase converts LPA into phosphatidic acid (PA or 1,2-diacyl-sn-glycerol 3-phosphate) by esterifying an acyl-group to the sn-2 position of the glycerol backbone. PA is then transferred to the inner mitochondrial membrane to continue cardiolipin synthesis. Fourth, magnesium-dependent phosphatidate cytidylyltransferase catalyzes the conversion of PA into CDP-diacylglycerol. Fifth, CDP-diacylglycerol--glycerol-3-phosphate 3-phosphatidyltransferase synthesizes phosphatidylglycerophosphate (PGP). Sixth, phosphatidylglycerophosphatase and protein-tyrosine phosphatase dephosphorylates PGP to form phosphatidylglycerol (PG). Last, cardiolipin synthase catalyzes the synthesis of cardiolipin by transferring a phosphatidyl group from a second CDP-diacylglycerol to PG. It requires a divalent metal cation cofactor. Newly synthesized cardiolipins undergo remodeling, a process carried out by the enzyme tafazzin. A mutated tafazzin gene disrupts this post-synthetic remodeling and causes Barth syndrome (BTHS), an X-linked human disease (PMID: 16973164). BTHS patients seem to lack acyl specificity and consequently, many potential cardiolipin species can exist (PMID: 16226238).

Steps:
1. NADH + Dihydroxyacetone phosphate + Hydrogen Ion => NAD + Glycerol 3-phosphate; catalyst: Glycerol-3-phosphate dehydrogenase [NAD(+)], cytoplasmic (GPD1)
2. Isotridecanoyl-CoA + Glycerol 3-phosphate => Coenzyme A + LPA(i-13:0/0:0); catalyst: Glycerol-3-phosphate acyltransferase 1, mitochondrial (GPAM)
3. LPA(i-13:0/0:0) + Isododecanoyl-CoA => Coenzyme A + PA(i-13:0/i-12:0); catalyst: 1-acyl-sn-glycerol-3-phosphate acyltransferase epsilon (AGPAT5)
4. Cytidine triphosphate + PA(i-13:0/i-12:0) => CDP-DG(i-13:0/i-12:0) + Pyrophosphate; catalyst: Phosphatidate cytidylyltransferase 2 (CDS2); EC 2.7.7.41
5. CDP-DG(i-13:0/i-12:0) + Glycerol 3-phosphate => Cytidine monophosphate + PGP(i-13:0/i-12:0); catalyst: CDP-diacylglycerol--glycerol-3-phosphate 3-phosphatidyltransferase, mitochondrial (PGS1); EC 2.7.8.5
6. Water + PGP(i-13:0/i-12:0) => PG(i-13:0/i-12:0) + Phosphate; catalyst: Phosphatidylglycerophosphatase and protein-tyrosine phosphatase 1 (PTPMT1)
7. PG(i-13:0/i-12:0) + CDP-DG(i-18:0/18:2(9Z,11Z)) => Cytidine monophosphate + CL(i-13:0/i-12:0/i-18:0/18:2(9Z,11Z)); catalyst: Cardiolipin synthase (CRLS1)

Linked pathways:
Glycolysis via Dihydroxyacetone phosphate

Proteins:
Phosphatidate cytidylyltransferase 2 (CDS2, O95674); Cardiolipin synthase (CRLS1, Q9UJA2); CDP-diacylglycerol--glycerol-3-phosphate 3-phosphatidyltransferase, mitochondrial (PGS1, Q32NB8); Glycerol-3-phosphate acyltransferase 1, mitochondrial (GPAM, Q9HCL2); Glycerol-3-phosphate dehydrogenase [NAD(+)], cytoplasmic (GPD1, P21695); Phosphatidylglycerophosphatase and protein-tyrosine phosphatase 1 (PTPMT1, Q8WUK0); 1-acyl-sn-glycerol-3-phosphate acyltransferase epsilon (AGPAT5, Q9NUQ2)

Metabolites:
CDP-DG(i-13:0/i-12:0); CDP-DG(i-18:0/18:2(9Z,11Z)); CL(i-13:0/i-12:0/i-18:0/18:2(9Z,11Z)); Coenzyme A; Cytidine monophosphate; Cytidine triphosphate; Dihydroxyacetone phosphate; Glycerol 3-phosphate; Hydrogen Ion; Isododecanoyl-CoA; Isotridecanoyl-CoA; LPA(i-13:0/0:0); NAD; NADH; PA(i-13:0/i-12:0); PG(i-13:0/i-12:0); PGP(i-13:0/i-12:0); Phosphate; Pyrophosphate; Water

References:
PMID 16678169, PMID 21173190, PMID 22409430, PMID 18238778, PMID 16460752, PMID 24549054, PMID 7772607, PMID 14702039